One subsystem of Dielma_fastidiosa_AF31 (FreilichLab/Supplementary_methanogenesis), a genome-scale metabolic model of Dielma fastidiosa: 13 reactions and 27 genes.
The model file names no subsystems; reactions are grouped by the subsystem or pathway that their identifiers have in BiGG, VMH, KEGG or MetaCyc, so a group may be only a fragment of its pathway.

- NADP + beta-D-Glucose 6-phosphate <=> H+ + 6-phospho-D-glucono-1-5-lactone + NADPH in the cytosol_0. beta-D-Glucose-6-phosphate:NADP+ 1-oxoreductase (EC 1.1.1.49), encoded by fig_6666666_901742_peg_3171.
- 2-Keto-3-deoxy-6-phosphogluconate <=> Glyceraldehyde3-phosphate + Pyruvate in the cytosol_0. 2 dehydro 3 deoxy D gluconate 6 phosphate D glyceraldehyde 3 phosphate lyase (EC 4.1.2.-, 4.1.2.14), encoded by fig_6666666_901742_peg_2405 and fig_6666666_901742_peg_1753 and fig_6666666_901742_peg_1352.
- Glyceraldehyde3-phosphate + Sedoheptulose7-phosphate <=> D-Xylulose5-phosphate + ribose-5-phosphate in the cytosol_0. Sedoheptulose 7 phosphate D glyceraldehyde 3 phosphate glycolaldehyde transferase (EC 2.2.1.1), encoded by fig_6666666_901742_peg_3605 or fig_6666666_901742_peg_2533 or fig_6666666_901742_peg_3600 or fig_6666666_901742_peg_3577 or fig_6666666_901742_peg_2532 or fig_6666666_901742_peg_3576 or fig_6666666_901742_peg_1280 or fig_6666666_901742_peg_1281 or fig_6666666_901742_peg_3606.
- Ribose 1-phosphate <=> ribose-5-phosphate in the cytosol_0. D-Ribose 1,5-phosphomutase (EC 5.4.2.2, 5.4.2.7), encoded by fig_6666666_901742_peg_128 or fig_6666666_901742_peg_109 or fig_6666666_901742_peg_2084.
- ATP + ribose-5-phosphate <=> PRPP + AMP in the cytosol_0. ATP D ribose 5 phosphate diphosphotransferase (EC 2.7.6.1), encoded by fig_6666666_901742_peg_2015.
- ATP + D-Ribose <=> ribose-5-phosphate + ADP in the cytosol_0. ATP:D-ribose 5-phosphotransferase (EC 2.7.1.15), encoded by fig_6666666_901742_peg_2543 or fig_6666666_901742_peg_1542 or fig_6666666_901742_peg_1047.
- D-Ribulose5-phosphate <=> D-Xylulose5-phosphate in the cytosol_0. D-Ribulose-5-phosphate 3-epimerase (EC 5.1.3.1), encoded by fig_6666666_901742_peg_1515 or fig_6666666_901742_peg_733 or fig_6666666_901742_peg_1519 or fig_6666666_901742_peg_2419.
- deoxyribose-5-phosphate <=> Glyceraldehyde3-phosphate + Acetaldehyde in the cytosol_0. 2 deoxy D ribose 5 phosphate acetaldehyde lyase D glyceraldehyde 3 phosphate forming (EC 4.1.2.4), encoded by fig_6666666_901742_peg_47.
- Glycerate + ATP <=> 2-Phospho-D-glycerate + ADP in the cytosol_0. ATP R glycerate 2 phosphotransferase (EC 2.7.1.-, 2.7.1.165, 2.7.1.31), encoded by fig_6666666_901742_peg_501.
- NADP + 6-Phospho-D-gluconate => CO2 + D-Ribulose5-phosphate + NADPH in the cytosol_0. 6-Phospho-D-gluconate:NADP+ 2-oxidoreductase (decarboxylating) (EC 1.1.1.351, 1.1.1.44), encoded by fig_6666666_901742_peg_2103.
- D-Ribulose5-phosphate => ribose-5-phosphate in the cytosol_0. D ribose 5 phosphate aldose ketose isomerase (EC 5.3.1.6), no gene assigned.
- deoxyribose-1-phosphate <=> deoxyribose-5-phosphate in the cytosol_0. 2-Deoxy-D-ribose 1-phosphate 1,5-phosphomutase (EC 5.4.2.7), encoded by fig_6666666_901742_peg_128.
- deoxyribose-5-phosphate + ADP <=> ATP + Thyminose in the cytosol_0. Deoxyribokinase (EC 2.7.1.15), encoded by fig_6666666_901742_peg_2543 or fig_6666666_901742_peg_1047 or fig_6666666_901742_peg_1542.

Genes: fig_6666666_901742_peg_2543, fig_6666666_901742_peg_1047, fig_6666666_901742_peg_1542, fig_6666666_901742_peg_3171, fig_6666666_901742_peg_2405, fig_6666666_901742_peg_1753, fig_6666666_901742_peg_1352, fig_6666666_901742_peg_128, fig_6666666_901742_peg_109, fig_6666666_901742_peg_2084, fig_6666666_901742_peg_1515, fig_6666666_901742_peg_733, fig_6666666_901742_peg_1519, fig_6666666_901742_peg_2419, fig_6666666_901742_peg_501, fig_6666666_901742_peg_2103, fig_6666666_901742_peg_3605, fig_6666666_901742_peg_2533, fig_6666666_901742_peg_3600, fig_6666666_901742_peg_3577, fig_6666666_901742_peg_2532, fig_6666666_901742_peg_3576, fig_6666666_901742_peg_1280, fig_6666666_901742_peg_1281, fig_6666666_901742_peg_3606, fig_6666666_901742_peg_2015, fig_6666666_901742_peg_47

Subsystem: Pentose phosphate pathway